One subsystem of AGORA2 Escherichia coli DEC4C, a genome-scale metabolic model of Escherichia coli DEC4C, version 2.01: 8 reactions and 7 genes.

- Cyanate + H2O -> Carbamate in the cytosol. carbamate hydro-lyase (EC 4.2.1.104), encoded by WP_000616247.1 or BC28_RS23815.
- Carbamate + 2 H+ <-> CO2 + Ammonium in the cytosol. carbamate hydro-lyase (EC 4.2.1.104), encoded by BC28_RS23815 or WP_000616247.1.
- Cyanate + H+ + Bicarbonate <-> Carbamate + CO2 in the cytosol. Cyanate C-N-lyase, encoded by BC28_RS23815 or WP_000616247.1.
- H2O + NAD+ + Ammonium <-> 2 H+ + Hydroxylamine + NADH in the cytosol. NADH:hydroxylamine oxidoreductase, encoded by WP_000458817.1 or BC28_RS21145.
- NADH + 2 Nitric oxide + 2 O2 -> H+ + NAD+ + 2 Nitrate in the cytosol. nitric oxide dioxygenase (EC 1.14.12.17), encoded by BC28_RS10610.
- H+ + NADPH + Nitrate -> H2O + NADP+ + Nitrite in the cytosol. nitrate reductase NADPH (EC 1.7.1.3), encoded by BC28_RS00570.
- NADPH + 2 Nitric oxide + 2 O2 -> H+ + NADP+ + 2 Nitrate in the cytosol. nitric oxide dioxygenase (EC 1.14.12.17), encoded by BC28_RS10610.
- H2O + 2 H+ + (-)-Ureidoglycolate -> CO2 + glyoxylate + 2 Ammonium in the cytosol. Ureidoglycolate hydrolase (EC 3.5.3.19), encoded by BC28_RS23070.

Genes: WP_000616247.1, BC28_RS23815, WP_000458817.1, BC28_RS21145, BC28_RS10610, BC28_RS00570, BC28_RS23070

Subsystem: Nitrogen metabolism